Transport in Komagataella phaffii GS115 (part 17 of 31)
Subsystem of modelPP_Hemoglobin (edkerk/pcSecYeastSpecies), a genome-scale metabolic model of Komagataella phaffii GS115. It holds 6211 reactions and 186 genes.
The model file names no subsystems; reactions are grouped by the subsystem or pathway that their identifiers have in BiGG, VMH, KEGG or MetaCyc, so a group may be only a fragment of its pathway.

- PAS_chr2-2_0431_subunit [nucleus] => PAS_chr2-2_0431_subunit [cytoplasm]. export PAS_chr2-2_0431 subunit from n, no gene assigned.
- PAS_chr2-2_0431_subunit [nucleus] => PAS_chr2-2_0431_subunit [cytoplasm]. export PAS_chr2-2_0431 subunit from n, no gene assigned.
- PAS_chr2-2_0434_peptide [cytoplasm] => PAS_chr2-2_0434_peptide [nucleus]. Importing PAS_chr2-2_0434 into n, no gene assigned.
- PAS_chr2-2_0434_subunit [nucleus] => PAS_chr2-2_0434_subunit [cytoplasm]. export PAS_chr2-2_0434 subunit from n, no gene assigned.
- PAS_chr2-2_0434_subunit [nucleus] => PAS_chr2-2_0434_subunit [cytoplasm]. export PAS_chr2-2_0434 subunit from n, no gene assigned.
- PAS_chr2-2_0462_peptide [cytoplasm] => PAS_chr2-2_0462_peptide [mitochondrion]. Importing PAS_chr2-2_0462 into m, no gene assigned.
- PAS_chr2-2_0462_subunit [mitochondrion] => PAS_chr2-2_0462_subunit [cytoplasm]. export PAS_chr2-2_0462 subunit from m, no gene assigned.
- PAS_chr2-2_0462_subunit [mitochondrion] => PAS_chr2-2_0462_subunit [cytoplasm]. export PAS_chr2-2_0462 subunit from m, no gene assigned.
- H2O [cytoplasm] + PAS_chr2-2_0481_translocate_3 [cytoplasm] => PAS_chr2-2_0481 [endoplasmic reticulum] + PAS_chr2-2_0481_sp [endoplasmic reticulum]. PAS_chr2-2_0481 Signal peptidase, no gene assigned.
- PAS_chr2-2_0481_sp [endoplasmic reticulum] => PAS_chr2-2_0481_sp [cytoplasm]. PAS_chr2-2_0481_export sp to cytosol, no gene assigned.
- 8 Ubiquitin_for_Transfer [cytoplasm] + PAS_chr2-2_0481_OG_M1_M9_misf_G5 [endoplasmic reticulum] => 8 Ubiquitin [cytoplasm] + PAS_chr2-2_0481_OG_M1_M9_misf_G6 [cytoplasm]. PAS_chr2-2_0481_OG_M1_M9_Survaliancecplx formation of misfoled protein_Yos9p_Hrd1p_Hrd3p, no gene assigned.
- PAS_chr2-2_0481_OG_M1_M9_misf_G6 [cytoplasm] => 6 N-Acetyl-D-glucosamine 1-phosphate [cytoplasm] + 22 D-Mannose [endoplasmic reticulum] + PAS_chr2-2_0481_misfolding [cytoplasm]. PAS chr2-2 0481 OG M1 M9 ERAD sec Dsk2p Rad23p Png1p Uba1p complex, no gene assigned.
- PAS_chr2-2_0481_OG_M1_M8_COP_coated [endoplasmic reticulum] => PAS_chr2-2_0481_OG_M1_M8_COP_coated [cytoplasm]. PAS_chr2-2_0481_OG_M1_M8_COPII_common_ERGLA_Sec12p_Sar1p_Sec23p_Sec24p_Erv29p COPII formation, no gene assigned.
- H2O [cytoplasm] + GTP [cytoplasm] + PAS_chr2-2_0481_OG_M1_M8_COP_coated [cytoplasm] => H+ [cytoplasm] + Phosphate [cytoplasm] + GDP [cytoplasm] + PAS_chr2-2_0481_OG_M1_M8 [Golgi]. PAS_chr2-2_0481_OG_M1_M8_COPII_common_ERGLA_Ypt1p_Uso1p_Bet3p_Bet5p_Trs20p_Trs23p_Trs31p_Trs33p COPII fusion, no gene assigned.
- H2O [cytoplasm] + GTP [cytoplasm] + PAS_chr2-2_0481_OG_M1_M8_GNG_G4_GOG_G1_mature [Golgi] => H+ [cytoplasm] + Phosphate [cytoplasm] + GDP [cytoplasm] + PAS_chr2-2_0481_OG_M1_M8_GNG_G4_GOG_G1_mature [cell envelope]. PAS chr2-2 0481 OG M1 M8 GNG G4 GOG G1 mature HDSVI Arf1p Pep12p Swa2p Chc1p Clc1p Apl4p Apl2p Apm1p Aps1p, no gene assigned.
- H2O [cytoplasm] + GTP [cytoplasm] + PAS_chr2-2_0481_OG_M1_M8_GNG_G4_GOG_G1_mature [cell envelope] => H+ [cytoplasm] + Phosphate [cytoplasm] + GDP [cytoplasm] + PAS_chr2-2_0481_folding [extracellular]. PAS chr2-2 0481 OG M1 M8 GNG G4 GOG G1 mature HDSVII Vps1p Chc1p Clc1p, no gene assigned.
- PAS_chr2-2_0481_folding [extracellular] => ASNNe_no_1_fwd_complex [cytoplasm]. ASNNe_no_1_fwd_complex_formation, no gene assigned.
- PAS_chr2-2_0481_folding [extracellular] => ASNN_no_2_fwd_complex [cytoplasm]. ASNN_no_2_fwd_complex_formation, no gene assigned.
- PAS_chr2-2_0492_peptide [cytoplasm] => PAS_chr2-2_0492_peptide [mitochondrion]. Importing PAS_chr2-2_0492 into m, no gene assigned.
- PAS_chr2-2_0492_subunit [mitochondrion] => PAS_chr2-2_0492_subunit [cytoplasm]. export PAS_chr2-2_0492 subunit from m, no gene assigned.
- PAS_chr2-2_0492_subunit [mitochondrion] => PAS_chr2-2_0492_subunit [cytoplasm]. export PAS_chr2-2_0492 subunit from m, no gene assigned.
- PAS_chr2-2_0494_peptide [cytoplasm] => PAS_chr2-2_0494_peptide [nucleus]. Importing PAS_chr2-2_0494 into n, no gene assigned.
- PAS_chr2-2_0494_subunit [nucleus] => PAS_chr2-2_0494_subunit [cytoplasm]. export PAS_chr2-2_0494 subunit from n, no gene assigned.
- PAS_chr2-2_0494_subunit [nucleus] => PAS_chr2-2_0494_subunit [cytoplasm]. export PAS_chr2-2_0494 subunit from n, no gene assigned.
- PAS_chr2-2_0496_peptide [cytoplasm] => PAS_chr2-2_0496_peptide [mitochondrion]. Importing PAS_chr2-2_0496 into m, no gene assigned.
- PAS_chr2-2_0496_subunit [mitochondrion] => PAS_chr2-2_0496_subunit [cytoplasm]. export PAS_chr2-2_0496 subunit from m, no gene assigned.
- PAS_chr2-2_0496_subunit [mitochondrion] => PAS_chr2-2_0496_subunit [cytoplasm]. export PAS_chr2-2_0496 subunit from m, no gene assigned.
- 14 H2O [cytoplasm] + 14 ATP [cytoplasm] + PAS_chr3_0018_translocate_3 [cytoplasm] => 14 H+ [cytoplasm] + 14 Phosphate [cytoplasm] + 14 ADP [cytoplasm] + PAS_chr3_0018 [endoplasmic reticulum]. PAS_chr3_0018_Post_translation_PSTA_sec_BIP_NEFS_complex, no gene assigned.
- H2O [cytoplasm] + PAS_chr3_0018_translocate_3 [cytoplasm] => PAS_chr3_0018 [endoplasmic reticulum] + PAS_chr3_0018_sp [endoplasmic reticulum]. PAS_chr3_0018_Signal peptidase, no gene assigned.
- PAS_chr3_0018_sp [endoplasmic reticulum] => PAS_chr3_0018_sp [cytoplasm]. PAS_chr3_0018_export sp to cytosol, no gene assigned.
- 8 Ubiquitin_for_Transfer [cytoplasm] + PAS_chr3_0018_OG_M1_M9_misf_G5 [endoplasmic reticulum] => 8 Ubiquitin [cytoplasm] + PAS_chr3_0018_OG_M1_M9_misf_G6 [cytoplasm]. PAS_chr3_0018_OG_M1_M9_Survaliancecplx formation of misfoled protein_Yos9p_Hrd1p_Hrd3p, no gene assigned.
- PAS_chr3_0018_OG_M1_M9_misf_G6 [cytoplasm] => 2 N-Acetyl-D-glucosamine 1-phosphate [cytoplasm] + 10 D-Mannose [endoplasmic reticulum] + PAS_chr3_0018_misfolding [cytoplasm]. PAS chr3 0018 OG M1 M9 ERAD sec Dsk2p Rad23p Png1p Uba1p complex, no gene assigned.
- PAS_chr3_0018_OG_M1_M8_COP_coated [endoplasmic reticulum] => PAS_chr3_0018_OG_M1_M8_COP_coated [cytoplasm]. PAS_chr3_0018_OG_M1_M8_COPII_common_ERGLA_Sec12p_Sar1p_Sec23p_Sec24p_Erv29p COPII formation, no gene assigned.
- H2O [cytoplasm] + GTP [cytoplasm] + PAS_chr3_0018_OG_M1_M8_COP_coated [cytoplasm] => H+ [cytoplasm] + Phosphate [cytoplasm] + GDP [cytoplasm] + PAS_chr3_0018_OG_M1_M8 [Golgi]. PAS_chr3_0018_OG_M1_M8_COPII_common_ERGLA_Ypt1p_Uso1p_bug1p_Bet3p_Bet5p_Trs20p_Trs23p_Trs31p_Trs33p COPII fusion, no gene assigned.
- H2O [cytoplasm] + GTP [cytoplasm] + PAS_chr3_0018_OG_M1_M8_GNG_G4_GOG_G1_mature [Golgi] => H+ [cytoplasm] + Phosphate [cytoplasm] + GDP [cytoplasm] + PAS_chr3_0018_folding [cell envelope]. PAS chr3 0018 OG M1 M8 GNG G4 GOG G1 mature LDSV Arf1p Sec3p Sec5p Sec6p Sec8p Sec10p Sec15p Exo70p Exo84p Sec4p Chc1p Clc1p, no gene assigned.
- PAS_chr3_0018_folding [cell envelope] => METt2r_no_6_fwd_complex [cytoplasm]. METt2r_no_6_fwd_complex_formation, no gene assigned.
- PAS_chr3_0018_folding [cell envelope] => METt2r_no_6_rvs_complex [cytoplasm]. METt2r_no_6_rvs_complex_formation, no gene assigned.
- 15 H2O [cytoplasm] + 15 ATP [cytoplasm] + PAS_chr3_0022_translocate_3 [cytoplasm] => 15 H+ [cytoplasm] + 15 Phosphate [cytoplasm] + 15 ADP [cytoplasm] + PAS_chr3_0022 [endoplasmic reticulum]. PAS_chr3_0022_Post_translation_PSTA_sec_BIP_NEFS_complex, no gene assigned.
- H2O [cytoplasm] + PAS_chr3_0022_translocate_3 [cytoplasm] => PAS_chr3_0022 [endoplasmic reticulum] + PAS_chr3_0022_sp [endoplasmic reticulum]. PAS_chr3_0022_Signal peptidase, no gene assigned.
- PAS_chr3_0022_sp [endoplasmic reticulum] => PAS_chr3_0022_sp [cytoplasm]. PAS_chr3_0022_export sp to cytosol, no gene assigned.
- 8 Ubiquitin_for_Transfer [cytoplasm] + PAS_chr3_0022_OG_M1_M9_misf_G5 [endoplasmic reticulum] => 8 Ubiquitin [cytoplasm] + PAS_chr3_0022_OG_M1_M9_misf_G6 [cytoplasm]. PAS_chr3_0022_OG_M1_M9_Survaliancecplx formation of misfoled protein_Yos9p_Hrd1p_Hrd3p, no gene assigned.
- PAS_chr3_0022_OG_M1_M9_misf_G6 [cytoplasm] => 4 N-Acetyl-D-glucosamine 1-phosphate [cytoplasm] + 15 D-Mannose [endoplasmic reticulum] + PAS_chr3_0022_misfolding [cytoplasm]. PAS chr3 0022 OG M1 M9 ERAD sec Dsk2p Rad23p Png1p Uba1p complex, no gene assigned.
- PAS_chr3_0022_OG_M1_M8_COP_coated [endoplasmic reticulum] => PAS_chr3_0022_OG_M1_M8_COP_coated [cytoplasm]. PAS_chr3_0022_OG_M1_M8_COPII_common_ERGLA_Sec12p_Sar1p_Sec23p_Sec24p_Erv29p COPII formation, no gene assigned.
- H2O [cytoplasm] + GTP [cytoplasm] + PAS_chr3_0022_OG_M1_M8_COP_coated [cytoplasm] => H+ [cytoplasm] + Phosphate [cytoplasm] + GDP [cytoplasm] + PAS_chr3_0022_OG_M1_M8 [Golgi]. PAS_chr3_0022_OG_M1_M8_COPII_common_ERGLA_Ypt1p_Uso1p_bug1p_Bet3p_Bet5p_Trs20p_Trs23p_Trs31p_Trs33p COPII fusion, no gene assigned.
- H2O [cytoplasm] + GTP [cytoplasm] + PAS_chr3_0022_OG_M1_M8_GNG_G4_GOG_G1_mature [Golgi] => H+ [cytoplasm] + Phosphate [cytoplasm] + GDP [cytoplasm] + PAS_chr3_0022_folding [cell envelope]. PAS chr3 0022 OG M1 M8 GNG G4 GOG G1 mature LDSV Arf1p Sec3p Sec5p Sec6p Sec8p Sec10p Sec15p Exo70p Exo84p Sec4p Chc1p Clc1p, no gene assigned.
- PAS_chr3_0022_folding [cell envelope] => URAt2_no_1_fwd_complex [cytoplasm]. URAt2_no_1_fwd_complex_formation, no gene assigned.
- PAS_chr3_0022_folding [cell envelope] => URIt2_no_2_fwd_complex [cytoplasm]. URIt2_no_2_fwd_complex_formation, no gene assigned.
- PAS_chr3_0022_folding [cell envelope] => ALLTNti_no_3_fwd_complex [cytoplasm]. ALLTNti_no_3_fwd_complex_formation, no gene assigned.
- 17 H2O [cytoplasm] + 17 ATP [cytoplasm] + PAS_chr3_0024_translocate_3 [cytoplasm] => 17 H+ [cytoplasm] + 17 Phosphate [cytoplasm] + 17 ADP [cytoplasm] + PAS_chr3_0024 [endoplasmic reticulum]. PAS_chr3_0024_Post_translation_PSTA_sec_BIP_NEFS_complex, no gene assigned.
- H2O [cytoplasm] + PAS_chr3_0024_translocate_3 [cytoplasm] => PAS_chr3_0024 [endoplasmic reticulum] + PAS_chr3_0024_sp [endoplasmic reticulum]. PAS_chr3_0024_Signal peptidase, no gene assigned.
- PAS_chr3_0024_sp [endoplasmic reticulum] => PAS_chr3_0024_sp [cytoplasm]. PAS_chr3_0024_export sp to cytosol, no gene assigned.
- 8 Ubiquitin_for_Transfer [cytoplasm] + PAS_chr3_0024_M9_misf_G5 [endoplasmic reticulum] => 8 Ubiquitin [cytoplasm] + PAS_chr3_0024_M9_misf_G6 [cytoplasm]. PAS_chr3_0024_M9_Survaliancecplx formation of misfoled protein_Yos9p_Hrd1p_Hrd3p, no gene assigned.
- PAS_chr3_0024_M9_misf_G6 [cytoplasm] => 4 N-Acetyl-D-glucosamine 1-phosphate [cytoplasm] + 14 D-Mannose [endoplasmic reticulum] + PAS_chr3_0024_misfolding [cytoplasm]. PAS chr3 0024 M9 ERAD sec Dsk2p Rad23p Png1p Uba1p complex, no gene assigned.
- PAS_chr3_0024_M8_COP_coated [endoplasmic reticulum] => PAS_chr3_0024_M8_COP_coated [cytoplasm]. PAS_chr3_0024_M8_COPII_common_ERGLA_Sec12p_Sar1p_Sec23p_Sec24p_Erv29p COPII formation, no gene assigned.
- H2O [cytoplasm] + GTP [cytoplasm] + PAS_chr3_0024_M8_COP_coated [cytoplasm] => H+ [cytoplasm] + Phosphate [cytoplasm] + GDP [cytoplasm] + PAS_chr3_0024_M8 [Golgi]. PAS_chr3_0024_M8_COPII_common_ERGLA_Ypt1p_Uso1p_bug1p_Bet3p_Bet5p_Trs20p_Trs23p_Trs31p_Trs33p COPII fusion, no gene assigned.
- H2O [cytoplasm] + GTP [cytoplasm] + PAS_chr3_0024_M8_GNG_G4_mature [Golgi] => H+ [cytoplasm] + Phosphate [cytoplasm] + GDP [cytoplasm] + PAS_chr3_0024_folding [cell envelope]. PAS chr3 0024 M8 GNG G4 mature LDSV Arf1p Sec3p Sec5p Sec6p Sec8p Sec10p Sec15p Exo70p Exo84p Sec4p Chc1p Clc1p, no gene assigned.
- PAS_chr3_0024_folding [cell envelope] => UREAt_no_2_fwd_complex [cytoplasm]. UREAt_no_2_fwd_complex_formation, no gene assigned.
- 7 H2O [cytoplasm] + 7 ATP [cytoplasm] + PAS_chr3_0036_translocate_3 [cytoplasm] => 7 H+ [cytoplasm] + 7 Phosphate [cytoplasm] + 7 ADP [cytoplasm] + PAS_chr3_0036 [endoplasmic reticulum]. PAS_chr3_0036_Post_translation_PSTA_sec_BIP_NEFS_complex, no gene assigned.
- H2O [cytoplasm] + PAS_chr3_0036_translocate_3 [cytoplasm] => PAS_chr3_0036 [endoplasmic reticulum] + PAS_chr3_0036_sp [endoplasmic reticulum]. PAS_chr3_0036_Signal peptidase, no gene assigned.
- PAS_chr3_0036_sp [endoplasmic reticulum] => PAS_chr3_0036_sp [cytoplasm]. PAS_chr3_0036_export sp to cytosol, no gene assigned.
- 8 Ubiquitin_for_Transfer [cytoplasm] + PAS_chr3_0036_M9_misf_G5 [endoplasmic reticulum] => 8 Ubiquitin [cytoplasm] + PAS_chr3_0036_M9_misf_G6 [cytoplasm]. PAS_chr3_0036_M9_Survaliancecplx formation of misfoled protein_Yos9p_Hrd1p_Hrd3p, no gene assigned.
- PAS_chr3_0036_M9_misf_G6 [cytoplasm] => 4 N-Acetyl-D-glucosamine 1-phosphate [cytoplasm] + 14 D-Mannose [endoplasmic reticulum] + PAS_chr3_0036_misfolding [cytoplasm]. PAS chr3 0036 M9 ERAD sec Dsk2p Rad23p Png1p Uba1p complex, no gene assigned.
- PAS_chr3_0036_M8_COP_coated [endoplasmic reticulum] => PAS_chr3_0036_M8_COP_coated [cytoplasm]. PAS_chr3_0036_M8_COPII_common_ERGLA_Sec12p_Sar1p_Sec23p_Sec24p_Erv29p COPII formation, no gene assigned.
- H2O [cytoplasm] + GTP [cytoplasm] + PAS_chr3_0036_M8_COP_coated [cytoplasm] => H+ [cytoplasm] + Phosphate [cytoplasm] + GDP [cytoplasm] + PAS_chr3_0036_M8 [Golgi]. PAS_chr3_0036_M8_COPII_common_ERGLA_Ypt1p_Uso1p_Bet3p_Bet5p_Trs20p_Trs23p_Trs31p_Trs33p COPII fusion, no gene assigned.
- PAS_chr3_0036_M8_GNG_G4_mature [Golgi] => PAS_chr3_0036_folding [mitochondrion]. PAS chr3 0036 M8 GNG G4 mature transportFromGolgiToOthercompartment, no gene assigned.
- PAS_chr3_0036_folding [mitochondrion] => AMETtm_no_1_fwd_complex [cytoplasm]. AMETtm_no_1_fwd_complex_formation, no gene assigned.
- PAS_chr3_0036_folding [mitochondrion] => AMETtm_no_1_rvs_complex [cytoplasm]. AMETtm_no_1_rvs_complex_formation, no gene assigned.
- PAS_chr3_0037_peptide [cytoplasm] => PAS_chr3_0037_peptide [mitochondrion]. Importing PAS_chr3_0037 into m, no gene assigned.
- PAS_chr3_0037_subunit [mitochondrion] => PAS_chr3_0037_subunit [cytoplasm]. export PAS_chr3_0037 subunit from m, no gene assigned.
- 7 H2O [cytoplasm] + 7 ATP [cytoplasm] + PAS_chr3_0040_translocate_3 [cytoplasm] => 7 H+ [cytoplasm] + 7 Phosphate [cytoplasm] + 7 ADP [cytoplasm] + PAS_chr3_0040 [endoplasmic reticulum]. PAS_chr3_0040_Post_translation_PSTA_sec_BIP_NEFS_complex, no gene assigned.
- H2O [cytoplasm] + PAS_chr3_0040_translocate_3 [cytoplasm] => PAS_chr3_0040 [endoplasmic reticulum] + PAS_chr3_0040_sp [endoplasmic reticulum]. PAS_chr3_0040_Signal peptidase, no gene assigned.
- PAS_chr3_0040_sp [endoplasmic reticulum] => PAS_chr3_0040_sp [cytoplasm]. PAS_chr3_0040_export sp to cytosol, no gene assigned.
- 8 Ubiquitin_for_Transfer [cytoplasm] + PAS_chr3_0040_misf_G5 [endoplasmic reticulum] => 8 Ubiquitin [cytoplasm] + PAS_chr3_0040_misf_G6 [cytoplasm]. PAS_chr3_0040_Survaliancecplx formation of misfoled protein_Yos9p_Hrd1p_Hrd3p, no gene assigned.
- PAS_chr3_0040_COP_coated [endoplasmic reticulum] => PAS_chr3_0040_COP_coated [cytoplasm]. PAS_chr3_0040_COPII_common_ERGLA_Sec12p_Sar1p_Sec23p_Sec24p_Erv29p COPII formation, no gene assigned.
- H2O [cytoplasm] + GTP [cytoplasm] + PAS_chr3_0040_COP_coated [cytoplasm] => H+ [cytoplasm] + Phosphate [cytoplasm] + GDP [cytoplasm] + PAS_chr3_0040 [Golgi]. PAS_chr3_0040_COPII_common_ERGLA_Ypt1p_Uso1p_Bet3p_Bet5p_Trs20p_Trs23p_Trs31p_Trs33p COPII fusion, no gene assigned.
- PAS_chr3_0040_mature [Golgi] => PAS_chr3_0040_folding [mitochondrion]. PAS chr3 0040 mature transportFromGolgiToOthercompartment, no gene assigned.
- PAS_chr3_0040_folding [mitochondrion] => OXO2Ctm_no_1_fwd_complex [cytoplasm]. OXO2Ctm_no_1_fwd_complex_formation, no gene assigned.
- PAS_chr3_0040_folding [mitochondrion] => OXO2Ctm_no_1_rvs_complex [cytoplasm]. OXO2Ctm_no_1_rvs_complex_formation, no gene assigned.
- PAS_chr3_0040_folding [mitochondrion] => 2OXOADPTm_no_1_fwd_complex [cytoplasm]. 2OXOADPTm_no_1_fwd_complex_formation, no gene assigned.
- PAS_chr3_0040_folding [mitochondrion] => 2OXOADPTm_no_1_rvs_complex [cytoplasm]. 2OXOADPTm_no_1_rvs_complex_formation, no gene assigned.
- PAS_chr3_0040_folding [mitochondrion] => AKGMALtm_no_1_fwd_complex [cytoplasm]. AKGMALtm_no_1_fwd_complex_formation, no gene assigned.
- 8 H2O [cytoplasm] + 8 ATP [cytoplasm] + PAS_chr3_0053_translocate_3 [cytoplasm] => 8 H+ [cytoplasm] + 8 Phosphate [cytoplasm] + 8 ADP [cytoplasm] + PAS_chr3_0053 [endoplasmic reticulum]. PAS_chr3_0053_Post_translation_PSTA_sec_BIP_NEFS_complex, no gene assigned.
- H2O [cytoplasm] + PAS_chr3_0053_translocate_3 [cytoplasm] => PAS_chr3_0053 [endoplasmic reticulum] + PAS_chr3_0053_sp [endoplasmic reticulum]. PAS_chr3_0053_Signal peptidase, no gene assigned.
- PAS_chr3_0053_sp [endoplasmic reticulum] => PAS_chr3_0053_sp [cytoplasm]. PAS_chr3_0053_export sp to cytosol, no gene assigned.
- 8 Ubiquitin_for_Transfer [cytoplasm] + PAS_chr3_0053_OG_M1_M9_misf_G5 [endoplasmic reticulum] => 8 Ubiquitin [cytoplasm] + PAS_chr3_0053_OG_M1_M9_misf_G6 [cytoplasm]. PAS_chr3_0053_OG_M1_M9_Survaliancecplx formation of misfoled protein_Yos9p_Hrd1p_Hrd3p, no gene assigned.
- PAS_chr3_0053_OG_M1_M9_misf_G6 [cytoplasm] => 2 N-Acetyl-D-glucosamine 1-phosphate [cytoplasm] + 8 D-Mannose [endoplasmic reticulum] + PAS_chr3_0053_misfolding [cytoplasm]. PAS chr3 0053 OG M1 M9 ERAD sec Dsk2p Rad23p Png1p Uba1p complex, no gene assigned.
- PAS_chr3_0053_OG_M1_M8_COP_coated [endoplasmic reticulum] => PAS_chr3_0053_OG_M1_M8_COP_coated [cytoplasm]. PAS_chr3_0053_OG_M1_M8_COPII_common_ERGLA_Sec12p_Sar1p_Sec23p_Sec24p_Erv29p COPII formation, no gene assigned.
- H2O [cytoplasm] + GTP [cytoplasm] + PAS_chr3_0053_OG_M1_M8_COP_coated [cytoplasm] => H+ [cytoplasm] + Phosphate [cytoplasm] + GDP [cytoplasm] + PAS_chr3_0053_OG_M1_M8 [Golgi]. PAS_chr3_0053_OG_M1_M8_COPII_common_ERGLA_Ypt1p_Uso1p_Bet3p_Bet5p_Trs20p_Trs23p_Trs31p_Trs33p COPII fusion, no gene assigned.
- 2 H2O [cytoplasm] + 2 GTP [cytoplasm] + PAS_chr3_0053_OG_M1_M8_GNG_G4_GOG_G1_mature [Golgi] => 2 H+ [cytoplasm] + 2 Phosphate [cytoplasm] + 2 GDP [cytoplasm] + PAS_chr3_0053_OG_M1_M8_GNG_G4_GOG_G1_mature_COPI_G1 [cytoplasm]. PAS chr3 0053 OG M1 M8 GNG G4 GOG G1 mature GLER COPI formation Arf1p Gea2p Rer1p Erd2p Cop1p Sec26p Sec27p Sec21p Ret2p Sec28p Ret3p, no gene assigned.
- PAS_chr3_0053_OG_M1_M8_GNG_G4_GOG_G1_mature_COPI_G1 [cytoplasm] => PAS_chr3_0053_mature [endoplasmic reticulum]. PAS chr3 0053 OG M1 M8 GNG G4 GOG G1 mature GLER COPI uncoating and fission Rer1p Ret2p Cop1p Sec27p Sec21p Bet1p, no gene assigned.
- PAS_chr3_0058_peptide [cytoplasm] => PAS_chr3_0058_peptide [mitochondrion]. Importing PAS_chr3_0058 into m, no gene assigned.
- PAS_chr3_0058_subunit [mitochondrion] => PAS_chr3_0058_subunit [cytoplasm]. export PAS_chr3_0058 subunit from m, no gene assigned.
- PAS_chr3_0059_peptide [cytoplasm] => PAS_chr3_0059_peptide [mitochondrion]. Importing PAS_chr3_0059 into m, no gene assigned.
- PAS_chr3_0059_subunit [mitochondrion] => PAS_chr3_0059_subunit [cytoplasm]. export PAS_chr3_0059 subunit from m, no gene assigned.
- PAS_chr3_0069_peptide [cytoplasm] => PAS_chr3_0069_peptide [mitochondrion]. Importing PAS_chr3_0069 into m, no gene assigned.
- PAS_chr3_0069_subunit [mitochondrion] => PAS_chr3_0069_subunit [cytoplasm]. export PAS_chr3_0069 subunit from m, no gene assigned.
- 7 H2O [cytoplasm] + 7 ATP [cytoplasm] + PAS_chr3_0072_translocate_3 [cytoplasm] => 7 H+ [cytoplasm] + 7 Phosphate [cytoplasm] + 7 ADP [cytoplasm] + PAS_chr3_0072 [endoplasmic reticulum]. PAS_chr3_0072_Post_translation_PSTA_sec_BIP_NEFS_complex, no gene assigned.
- H2O [cytoplasm] + PAS_chr3_0072_translocate_3 [cytoplasm] => PAS_chr3_0072 [endoplasmic reticulum] + PAS_chr3_0072_sp [endoplasmic reticulum]. PAS_chr3_0072_Signal peptidase, no gene assigned.
- PAS_chr3_0072_sp [endoplasmic reticulum] => PAS_chr3_0072_sp [cytoplasm]. PAS_chr3_0072_export sp to cytosol, no gene assigned.
- 8 Ubiquitin_for_Transfer [cytoplasm] + PAS_chr3_0072_misf_G5 [endoplasmic reticulum] => 8 Ubiquitin [cytoplasm] + PAS_chr3_0072_misf_G6 [cytoplasm]. PAS_chr3_0072_ERADM_sec_Sbh1p_Sss1p_Ssh1p_Cdc48p_Ubx2p_Ufd1p_Npl4p_complex, no gene assigned.
- PAS_chr3_0072_COP_coated [endoplasmic reticulum] => PAS_chr3_0072_COP_coated [cytoplasm]. PAS_chr3_0072_COPII_common_ERGLA_Sec12p_Sar1p_Sec23p_Sec24p_Erv29p COPII formation, no gene assigned.
- H2O [cytoplasm] + GTP [cytoplasm] + PAS_chr3_0072_COP_coated [cytoplasm] => H+ [cytoplasm] + Phosphate [cytoplasm] + GDP [cytoplasm] + PAS_chr3_0072 [Golgi]. PAS_chr3_0072_COPII_common_ERGLA_Ypt1p_Uso1p_bug1p_Bet3p_Bet5p_Trs20p_Trs23p_Trs31p_Trs33p COPII fusion, no gene assigned.
- 2 H2O [cytoplasm] + 2 GTP [cytoplasm] + PAS_chr3_0072_mature [Golgi] => 2 H+ [cytoplasm] + 2 Phosphate [cytoplasm] + 2 GDP [cytoplasm] + PAS_chr3_0072_mature_COPI_G1 [cytoplasm]. PAS chr3 0072 mature GLER COPI formation Arf1p Gea2p Rer1p Erd2p Cop1p Sec26p Sec27p Sec21p Ret2p Sec28p Ret3p, no gene assigned.
- PAS_chr3_0072_mature_COPI_G1 [cytoplasm] => PAS_chr3_0072_mature [endoplasmic reticulum]. PAS chr3 0072 mature GLER COPI uncoating and fission Rer1p Ret2p Cop1p Sec27p Sec21p Bet1p, no gene assigned.
- PAS_chr3_0072_mature [endoplasmic reticulum] => PAS_chr3_0072_folding [endoplasmic reticulum membrane]. PAS_chr3_0072_mature_GLER3_final demand, no gene assigned.
- PAS_chr3_0072_folding [endoplasmic reticulum membrane] => DAGPYPer_PP_no_1_fwd_complex [cytoplasm]. DAGPYPer_PP_no_1_fwd_complex_formation, no gene assigned.
- 18 H2O [cytoplasm] + 18 ATP [cytoplasm] + PAS_chr3_0073_translocate_3 [cytoplasm] => 18 H+ [cytoplasm] + 18 Phosphate [cytoplasm] + 18 ADP [cytoplasm] + PAS_chr3_0073 [endoplasmic reticulum]. PAS_chr3_0073_Post_translation_PSTA_sec_BIP_NEFS_complex, no gene assigned.
- H2O [cytoplasm] + PAS_chr3_0073_translocate_3 [cytoplasm] => PAS_chr3_0073 [endoplasmic reticulum] + PAS_chr3_0073_sp [endoplasmic reticulum]. PAS_chr3_0073_Signal peptidase, no gene assigned.
- PAS_chr3_0073_sp [endoplasmic reticulum] => PAS_chr3_0073_sp [cytoplasm]. PAS_chr3_0073_export sp to cytosol, no gene assigned.
- 8 Ubiquitin_for_Transfer [cytoplasm] + PAS_chr3_0073_OG_M1_misf_G5 [endoplasmic reticulum] => 8 Ubiquitin [cytoplasm] + PAS_chr3_0073_OG_M1_misf_G6 [cytoplasm]. PAS chr3 0073 OG M1 ERADM sec Sbh1p Sss1p Ssh1p Cdc48p Ubx2p Ufd1p Npl4p complex, no gene assigned.
- PAS_chr3_0073_OG_M1_misf_G6 [cytoplasm] => D-Mannose [endoplasmic reticulum] + PAS_chr3_0073_misfolding [cytoplasm]. PAS chr3 0073 OG M1 ERAD sec Dsk2p Rad23p Png1p Uba1p complex, no gene assigned.
- PAS_chr3_0073_OG_M1_COP_coated [endoplasmic reticulum] => PAS_chr3_0073_OG_M1_COP_coated [cytoplasm]. PAS_chr3_0073_OG_M1_COPII_common_ERGLA_Sec12p_Sar1p_Sec23p_Sec24p_Erv29p COPII formation, no gene assigned.
- H2O [cytoplasm] + GTP [cytoplasm] + PAS_chr3_0073_OG_M1_COP_coated [cytoplasm] => H+ [cytoplasm] + Phosphate [cytoplasm] + GDP [cytoplasm] + PAS_chr3_0073_OG_M1 [Golgi]. PAS_chr3_0073_OG_M1_COPII_common_ERGLA_Ypt1p_Uso1p_bug1p_Bet3p_Bet5p_Trs20p_Trs23p_Trs31p_Trs33p COPII fusion, no gene assigned.
- 2 H2O [cytoplasm] + 2 GTP [cytoplasm] + PAS_chr3_0073_OG_M1_GOG_G1_mature [Golgi] => 2 H+ [cytoplasm] + 2 Phosphate [cytoplasm] + 2 GDP [cytoplasm] + PAS_chr3_0073_OG_M1_GOG_G1_mature_COPI_G1 [cytoplasm]. PAS chr3 0073 OG M1 GOG G1 mature GLER COPI formation Arf1p Gea2p Rer1p Erd2p Cop1p Sec26p Sec27p Sec21p Ret2p Sec28p Ret3p, no gene assigned.
- PAS_chr3_0073_OG_M1_GOG_G1_mature_COPI_G1 [cytoplasm] => PAS_chr3_0073_mature [endoplasmic reticulum]. PAS chr3 0073 OG M1 GOG G1 mature GLER COPI uncoating and fission Rer1p Ret2p Cop1p Sec27p Sec21p Bet1p, no gene assigned.
- PAS_chr3_0073_mature [endoplasmic reticulum] => PAS_chr3_0073_folding [endoplasmic reticulum membrane]. PAS_chr3_0073_OG_M1_GOG_G1_mature_GLER3_final demand, no gene assigned.
- PAS_chr3_0073_folding [endoplasmic reticulum membrane] => GAT2_PP_no_2_fwd_complex [cytoplasm]. GAT2_PP_no_2_fwd_complex_formation, no gene assigned.
- PAS_chr3_0073_folding [endoplasmic reticulum membrane] => GAT1_PP_no_2_fwd_complex [cytoplasm]. GAT1_PP_no_2_fwd_complex_formation, no gene assigned.
- 10 H2O [cytoplasm] + 10 ATP [cytoplasm] + PAS_chr3_0099_translocate_3 [cytoplasm] => 10 H+ [cytoplasm] + 10 Phosphate [cytoplasm] + 10 ADP [cytoplasm] + PAS_chr3_0099 [endoplasmic reticulum]. PAS_chr3_0099_Post_translation_PSTA_sec_BIP_NEFS_complex, no gene assigned.
- H2O [cytoplasm] + PAS_chr3_0099_translocate_3 [cytoplasm] => PAS_chr3_0099 [endoplasmic reticulum] + PAS_chr3_0099_sp [endoplasmic reticulum]. PAS_chr3_0099_Signal peptidase, no gene assigned.
- PAS_chr3_0099_sp [endoplasmic reticulum] => PAS_chr3_0099_sp [cytoplasm]. PAS_chr3_0099_export sp to cytosol, no gene assigned.
- 8 Ubiquitin_for_Transfer [cytoplasm] + PAS_chr3_0099_OG_M1_misf_G5 [endoplasmic reticulum] => 8 Ubiquitin [cytoplasm] + PAS_chr3_0099_OG_M1_misf_G6 [cytoplasm]. PAS_chr3_0099_OG_M1_Survaliancecplx formation of misfoled protein_Yos9p_Hrd1p_Hrd3p, no gene assigned.
- PAS_chr3_0099_OG_M1_misf_G6 [cytoplasm] => 2 D-Mannose [endoplasmic reticulum] + PAS_chr3_0099_misfolding [cytoplasm]. PAS chr3 0099 OG M1 ERAD sec Dsk2p Rad23p Png1p Uba1p complex, no gene assigned.
- PAS_chr3_0099_OG_M1_COP_coated [endoplasmic reticulum] => PAS_chr3_0099_OG_M1_COP_coated [cytoplasm]. PAS_chr3_0099_OG_M1_COPII_common_ERGLA_Sec12p_Sar1p_Sec23p_Sec24p_Erv29p COPII formation, no gene assigned.
- H2O [cytoplasm] + GTP [cytoplasm] + PAS_chr3_0099_OG_M1_COP_coated [cytoplasm] => H+ [cytoplasm] + Phosphate [cytoplasm] + GDP [cytoplasm] + PAS_chr3_0099_OG_M1 [Golgi]. PAS_chr3_0099_OG_M1_COPII_common_ERGLA_Ypt1p_Uso1p_bug1p_Bet3p_Bet5p_Trs20p_Trs23p_Trs31p_Trs33p COPII fusion, no gene assigned.
- PAS_chr3_0099_OG_M1_GOG_G1_mature [Golgi] => PAS_chr3_0099_folding [mitochondrion]. PAS chr3 0099 OG M1 GOG G1 mature transportFromGolgiToOthercompartment, no gene assigned.
- PAS_chr3_0099_folding [mitochondrion] => NADtm_no_2_fwd_complex [cytoplasm]. NADtm_no_2_fwd_complex_formation, no gene assigned.
- PAS_chr3_0099_folding [mitochondrion] => NADtm_no_2_rvs_complex [cytoplasm]. NADtm_no_2_rvs_complex_formation, no gene assigned.
- PAS_chr3_0100_peptide [cytoplasm] => PAS_chr3_0100_peptide [mitochondrion]. Importing PAS_chr3_0100 into m, no gene assigned.
- PAS_chr3_0100_subunit [mitochondrion] => PAS_chr3_0100_subunit [cytoplasm]. export PAS_chr3_0100 subunit from m, no gene assigned.
- PAS_chr3_0104_peptide [cytoplasm] => PAS_chr3_0104_peptide [mitochondrion]. Importing PAS_chr3_0104 into m, no gene assigned.
- PAS_chr3_0104_subunit [mitochondrion] => PAS_chr3_0104_subunit [cytoplasm]. export PAS_chr3_0104 subunit from m, no gene assigned.
- 12 H2O [cytoplasm] + 12 ATP [cytoplasm] + PAS_chr3_0107_translocate_3 [cytoplasm] => 12 H+ [cytoplasm] + 12 Phosphate [cytoplasm] + 12 ADP [cytoplasm] + PAS_chr3_0107 [endoplasmic reticulum]. PAS_chr3_0107_Post_translation_PSTA_sec_BIP_NEFS_complex, no gene assigned.
- H2O [cytoplasm] + PAS_chr3_0107_translocate_3 [cytoplasm] => PAS_chr3_0107 [endoplasmic reticulum] + PAS_chr3_0107_sp [endoplasmic reticulum]. PAS_chr3_0107_Signal peptidase, no gene assigned.
- PAS_chr3_0107_sp [endoplasmic reticulum] => PAS_chr3_0107_sp [cytoplasm]. PAS_chr3_0107_export sp to cytosol, no gene assigned.
- 8 Ubiquitin_for_Transfer [cytoplasm] + PAS_chr3_0107_OG_M1_misf_G5 [endoplasmic reticulum] => 8 Ubiquitin [cytoplasm] + PAS_chr3_0107_OG_M1_misf_G6 [cytoplasm]. PAS chr3 0107 OG M1 ERADM sec Sbh1p Sss1p Ssh1p Cdc48p Ubx2p Ufd1p Npl4p complex, no gene assigned.
- PAS_chr3_0107_OG_M1_misf_G6 [cytoplasm] => D-Mannose [endoplasmic reticulum] + PAS_chr3_0107_misfolding [cytoplasm]. PAS chr3 0107 OG M1 ERAD sec Dsk2p Rad23p Png1p Uba1p complex, no gene assigned.
- PAS_chr3_0107_OG_M1_COP_coated [endoplasmic reticulum] => PAS_chr3_0107_OG_M1_COP_coated [cytoplasm]. PAS_chr3_0107_OG_M1_COPII_common_ERGLA_Sec12p_Sar1p_Sec23p_Sec24p_Erv29p COPII formation, no gene assigned.
- H2O [cytoplasm] + GTP [cytoplasm] + PAS_chr3_0107_OG_M1_COP_coated [cytoplasm] => H+ [cytoplasm] + Phosphate [cytoplasm] + GDP [cytoplasm] + PAS_chr3_0107_OG_M1 [Golgi]. PAS_chr3_0107_OG_M1_COPII_common_ERGLA_Ypt1p_Uso1p_bug1p_Bet3p_Bet5p_Trs20p_Trs23p_Trs31p_Trs33p COPII fusion, no gene assigned.
- 2 H2O [cytoplasm] + 2 GTP [cytoplasm] + PAS_chr3_0107_OG_M1_GOG_G1_mature [Golgi] => 2 H+ [cytoplasm] + 2 Phosphate [cytoplasm] + 2 GDP [cytoplasm] + PAS_chr3_0107_OG_M1_GOG_G1_mature_COPI_G1 [cytoplasm]. PAS chr3 0107 OG M1 GOG G1 mature GLER COPI formation Arf1p Gea2p Rer1p Erd2p Cop1p Sec26p Sec27p Sec21p Ret2p Sec28p Ret3p, no gene assigned.
- PAS_chr3_0107_OG_M1_GOG_G1_mature_COPI_G1 [cytoplasm] => PAS_chr3_0107_mature [endoplasmic reticulum]. PAS chr3 0107 OG M1 GOG G1 mature GLER COPI uncoating and fission Rer1p Ret2p Cop1p Sec27p Sec21p Bet1p, no gene assigned.
- PAS_chr3_0107_mature [endoplasmic reticulum] => PAS_chr3_0107_folding [endoplasmic reticulum membrane]. PAS_chr3_0107_OG_M1_GOG_G1_mature_GLER3_final demand, no gene assigned.
- PAS_chr3_0107_folding [endoplasmic reticulum membrane] => CHTNASE_no_1_fwd_complex [cytoplasm]. CHTNASE_no_1_fwd_complex_formation, no gene assigned.
- 12 H2O [cytoplasm] + 12 ATP [cytoplasm] + PAS_chr3_0124_translocate_3 [cytoplasm] => 12 H+ [cytoplasm] + 12 Phosphate [cytoplasm] + 12 ADP [cytoplasm] + PAS_chr3_0124 [endoplasmic reticulum]. PAS_chr3_0124_Post_translation_PSTA_sec_BIP_NEFS_complex, no gene assigned.
- H2O [cytoplasm] + PAS_chr3_0124_translocate_3 [cytoplasm] => PAS_chr3_0124 [endoplasmic reticulum] + PAS_chr3_0124_sp [endoplasmic reticulum]. PAS_chr3_0124_Signal peptidase, no gene assigned.
- PAS_chr3_0124_sp [endoplasmic reticulum] => PAS_chr3_0124_sp [cytoplasm]. PAS_chr3_0124_export sp to cytosol, no gene assigned.
- 8 Ubiquitin_for_Transfer [cytoplasm] + PAS_chr3_0124_OG_M1_M9_misf_G5 [endoplasmic reticulum] => 8 Ubiquitin [cytoplasm] + PAS_chr3_0124_OG_M1_M9_misf_G6 [cytoplasm]. PAS chr3 0124 OG M1 M9 ERADM sec Sbh1p Sss1p Ssh1p Cdc48p Ubx2p Ufd1p Npl4p complex, no gene assigned.
- PAS_chr3_0124_OG_M1_M9_misf_G6 [cytoplasm] => 4 N-Acetyl-D-glucosamine 1-phosphate [cytoplasm] + 15 D-Mannose [endoplasmic reticulum] + PAS_chr3_0124_misfolding [cytoplasm]. PAS chr3 0124 OG M1 M9 ERAD sec Dsk2p Rad23p Png1p Uba1p complex, no gene assigned.
- PAS_chr3_0124_OG_M1_M8_COP_coated [endoplasmic reticulum] => PAS_chr3_0124_OG_M1_M8_COP_coated [cytoplasm]. PAS_chr3_0124_OG_M1_M8_COPII_common_ERGLA_Sec12p_Sar1p_Sec23p_Sec24p_Erv29p COPII formation, no gene assigned.
- H2O [cytoplasm] + GTP [cytoplasm] + PAS_chr3_0124_OG_M1_M8_COP_coated [cytoplasm] => H+ [cytoplasm] + Phosphate [cytoplasm] + GDP [cytoplasm] + PAS_chr3_0124_OG_M1_M8 [Golgi]. PAS_chr3_0124_OG_M1_M8_COPII_common_ERGLA_Ypt1p_Uso1p_bug1p_Bet3p_Bet5p_Trs20p_Trs23p_Trs31p_Trs33p COPII fusion, no gene assigned.
- 2 H2O [cytoplasm] + 2 GTP [cytoplasm] + PAS_chr3_0124_OG_M1_M8_GNG_G4_GOG_G1_mature [Golgi] => 2 H+ [cytoplasm] + 2 Phosphate [cytoplasm] + 2 GDP [cytoplasm] + PAS_chr3_0124_OG_M1_M8_GNG_G4_GOG_G1_mature_COPI_G1 [cytoplasm]. PAS chr3 0124 OG M1 M8 GNG G4 GOG G1 mature GLER COPI formation Arf1p Gea2p Rer1p Erd2p Cop1p Sec26p Sec27p Sec21p Ret2p Sec28p Ret3p, no gene assigned.
- PAS_chr3_0124_OG_M1_M8_GNG_G4_GOG_G1_mature_COPI_G1 [cytoplasm] => PAS_chr3_0124_mature [endoplasmic reticulum]. PAS chr3 0124 OG M1 M8 GNG G4 GOG G1 mature GLER COPI uncoating and fission Rer1p Ret2p Cop1p Sec27p Sec21p Bet1p, no gene assigned.
- PAS_chr3_0124_mature [endoplasmic reticulum] => PAS_chr3_0124_folding [endoplasmic reticulum membrane]. PAS_chr3_0124_OG_M1_M8_GNG_G4_GOG_G1_mature_GLER3_final demand, no gene assigned.
- PAS_chr3_0124_folding [endoplasmic reticulum membrane] => SQLErx_no_1_fwd_complex [cytoplasm]. SQLErx_no_1_fwd_complex_formation, no gene assigned.
- PAS_chr3_0124_folding [endoplasmic reticulum membrane] => SQLEr_no_2_fwd_complex [cytoplasm]. SQLEr_no_2_fwd_complex_formation, no gene assigned.
- PAS_chr3_0141_peptide [cytoplasm] => PAS_chr3_0141_peptide [vacuolar membrane]. Importing PAS_chr3_0141 into vm, no gene assigned.
- PAS_chr3_0141_subunit [vacuolar membrane] => PAS_chr3_0141_subunit [cytoplasm]. export PAS_chr3_0141 subunit from vm, no gene assigned.
- PAS_chr3_0157_peptide [cytoplasm] => PAS_chr3_0157_peptide [nucleus]. Importing PAS_chr3_0157 into n, no gene assigned.
- PAS_chr3_0157_subunit [nucleus] => PAS_chr3_0157_subunit [cytoplasm]. export PAS_chr3_0157 subunit from n, no gene assigned.
- PAS_chr3_0169_peptide [cytoplasm] => PAS_chr3_0169_peptide [mitochondrion]. Importing PAS_chr3_0169 into m, no gene assigned.
- PAS_chr3_0169_subunit [mitochondrion] => PAS_chr3_0169_subunit [cytoplasm]. export PAS_chr3_0169 subunit from m, no gene assigned.
- PAS_chr3_0176_peptide [cytoplasm] => PAS_chr3_0176_peptide [mitochondrion]. Importing PAS_chr3_0176 into m, no gene assigned.
- PAS_chr3_0176_subunit [mitochondrion] => PAS_chr3_0176_subunit [cytoplasm]. export PAS_chr3_0176 subunit from m, no gene assigned.
- 7 H2O [cytoplasm] + 7 ATP [cytoplasm] + PAS_chr3_0177_translocate_3 [cytoplasm] => 7 H+ [cytoplasm] + 7 Phosphate [cytoplasm] + 7 ADP [cytoplasm] + PAS_chr3_0177 [endoplasmic reticulum]. PAS_chr3_0177_Post_translation_PSTA_sec_BIP_NEFS_complex, no gene assigned.
- H2O [cytoplasm] + PAS_chr3_0177_translocate_3 [cytoplasm] => PAS_chr3_0177 [endoplasmic reticulum] + PAS_chr3_0177_sp [endoplasmic reticulum]. PAS_chr3_0177_Signal peptidase, no gene assigned.
- PAS_chr3_0177_sp [endoplasmic reticulum] => PAS_chr3_0177_sp [cytoplasm]. PAS_chr3_0177_export sp to cytosol, no gene assigned.
- 8 Ubiquitin_for_Transfer [cytoplasm] + PAS_chr3_0177_misf_G5 [endoplasmic reticulum] => 8 Ubiquitin [cytoplasm] + PAS_chr3_0177_misf_G6 [cytoplasm]. PAS_chr3_0177_Survaliancecplx formation of misfoled protein_Yos9p_Hrd1p_Hrd3p, no gene assigned.
- PAS_chr3_0177_COP_coated [endoplasmic reticulum] => PAS_chr3_0177_COP_coated [cytoplasm]. PAS_chr3_0177_COPII_common_ERGLA_Sec12p_Sar1p_Sec23p_Sec24p_Erv29p COPII formation, no gene assigned.
- H2O [cytoplasm] + GTP [cytoplasm] + PAS_chr3_0177_COP_coated [cytoplasm] => H+ [cytoplasm] + Phosphate [cytoplasm] + GDP [cytoplasm] + PAS_chr3_0177 [Golgi]. PAS_chr3_0177_COPII_common_ERGLA_Ypt1p_Uso1p_Bet3p_Bet5p_Trs20p_Trs23p_Trs31p_Trs33p COPII fusion, no gene assigned.
- PAS_chr3_0177_mature [Golgi] => PAS_chr3_0177_folding [mitochondrion]. PAS chr3 0177 mature transportFromGolgiToOthercompartment, no gene assigned.
- PAS_chr3_0177_folding [mitochondrion] => CITtbm_no_1_fwd_complex [cytoplasm]. CITtbm_no_1_fwd_complex_formation, no gene assigned.
- PAS_chr3_0177_folding [mitochondrion] => CITtbm_no_1_rvs_complex [cytoplasm]. CITtbm_no_1_rvs_complex_formation, no gene assigned.
- PAS_chr3_0177_folding [mitochondrion] => CITtam_no_1_fwd_complex [cytoplasm]. CITtam_no_1_fwd_complex_formation, no gene assigned.
- PAS_chr3_0177_folding [mitochondrion] => CITtam_no_1_rvs_complex [cytoplasm]. CITtam_no_1_rvs_complex_formation, no gene assigned.
- PAS_chr3_0177_folding [mitochondrion] => CITtcm_no_1_fwd_complex [cytoplasm]. CITtcm_no_1_fwd_complex_formation, no gene assigned.
- PAS_chr3_0177_folding [mitochondrion] => CITtcm_no_1_rvs_complex [cytoplasm]. CITtcm_no_1_rvs_complex_formation, no gene assigned.
- PAS_chr3_0181_peptide [cytoplasm] => PAS_chr3_0181_peptide [mitochondrion]. Importing PAS_chr3_0181 into m, no gene assigned.
- PAS_chr3_0181_subunit [mitochondrion] => PAS_chr3_0181_subunit [cytoplasm]. export PAS_chr3_0181 subunit from m, no gene assigned.
- H2O [cytoplasm] + PAS_chr3_0184_translocate_3 [cytoplasm] => PAS_chr3_0184 [endoplasmic reticulum] + PAS_chr3_0184_sp [endoplasmic reticulum]. PAS_chr3_0184 Signal peptidase, no gene assigned.
- PAS_chr3_0184_sp [endoplasmic reticulum] => PAS_chr3_0184_sp [cytoplasm]. PAS_chr3_0184_export sp to cytosol, no gene assigned.
- 8 Ubiquitin_for_Transfer [cytoplasm] + PAS_chr3_0184_OG_M1_M9_misf_G5 [endoplasmic reticulum] => 8 Ubiquitin [cytoplasm] + PAS_chr3_0184_OG_M1_M9_misf_G6 [cytoplasm]. PAS_chr3_0184_OG_M1_M9_Survaliancecplx formation of misfoled protein_Yos9p_Hrd1p_Hrd3p, no gene assigned.
- PAS_chr3_0184_OG_M1_M9_misf_G6 [cytoplasm] => 2 N-Acetyl-D-glucosamine 1-phosphate [cytoplasm] + 8 D-Mannose [endoplasmic reticulum] + PAS_chr3_0184_misfolding [cytoplasm]. PAS chr3 0184 OG M1 M9 ERAD sec Dsk2p Rad23p Png1p Uba1p complex, no gene assigned.
- PAS_chr3_0184_OG_M1_M8_COP_coated [endoplasmic reticulum] => PAS_chr3_0184_OG_M1_M8_COP_coated [cytoplasm]. PAS_chr3_0184_OG_M1_M8_COPII_common_ERGLA_Sec12p_Sar1p_Sec23p_Sec24p_Erv29p COPII formation, no gene assigned.
- H2O [cytoplasm] + GTP [cytoplasm] + PAS_chr3_0184_OG_M1_M8_COP_coated [cytoplasm] => H+ [cytoplasm] + Phosphate [cytoplasm] + GDP [cytoplasm] + PAS_chr3_0184_OG_M1_M8 [Golgi]. PAS_chr3_0184_OG_M1_M8_COPII_common_ERGLA_Ypt1p_Uso1p_bug1p_Bet3p_Bet5p_Trs20p_Trs23p_Trs31p_Trs33p COPII fusion, no gene assigned.
- H2O [cytoplasm] + GTP [cytoplasm] + PAS_chr3_0184_OG_M1_M8_GNG_G4_GOG_G1_mature [Golgi] => H+ [cytoplasm] + Phosphate [cytoplasm] + GDP [cytoplasm] + PAS_chr3_0184_folding [cell envelope]. PAS chr3 0184 OG M1 M8 GNG G4 GOG G1 mature LDSV Arf1p Sec3p Sec5p Sec6p Sec8p Sec10p Sec15p Exo70p Exo84p Sec4p Chc1p Clc1p, no gene assigned.
- PAS_chr3_0184_folding [cell envelope] => 13GS_no_6_fwd_complex [cytoplasm]. 13GS_no_6_fwd_complex_formation, no gene assigned.
- 7 H2O [cytoplasm] + 7 ATP [cytoplasm] + PAS_chr3_0198_translocate_3 [cytoplasm] => 7 H+ [cytoplasm] + 7 Phosphate [cytoplasm] + 7 ADP [cytoplasm] + PAS_chr3_0198 [endoplasmic reticulum]. PAS_chr3_0198_Post_translation_PSTA_sec_BIP_NEFS_complex, no gene assigned.
- H2O [cytoplasm] + PAS_chr3_0198_translocate_3 [cytoplasm] => PAS_chr3_0198 [endoplasmic reticulum] + PAS_chr3_0198_sp [endoplasmic reticulum]. PAS_chr3_0198_Signal peptidase, no gene assigned.
- PAS_chr3_0198_sp [endoplasmic reticulum] => PAS_chr3_0198_sp [cytoplasm]. PAS_chr3_0198_export sp to cytosol, no gene assigned.
- 8 Ubiquitin_for_Transfer [cytoplasm] + PAS_chr3_0198_misf_G5 [endoplasmic reticulum] => 8 Ubiquitin [cytoplasm] + PAS_chr3_0198_misf_G6 [cytoplasm]. PAS_chr3_0198_ERADM_sec_Sbh1p_Sss1p_Ssh1p_Cdc48p_Ubx2p_Ufd1p_Npl4p_complex, no gene assigned.
- PAS_chr3_0198_COP_coated [endoplasmic reticulum] => PAS_chr3_0198_COP_coated [cytoplasm]. PAS_chr3_0198_COPII_common_ERGLA_Sec12p_Sar1p_Sec23p_Sec24p_Erv29p COPII formation, no gene assigned.